One subsystem of SRR9220222.asm1 (Gibbons-Lab/2021_microbiome_course_data), a genome-scale metabolic model of an organism or community that the file does not name: 19 reactions and 40 genes.
The model file names no subsystems; reactions are grouped by the subsystem or pathway that their identifiers have in BiGG, VMH, KEGG or MetaCyc, so a group may be only a fragment of its pathway.

reaction | equation | compartment | EC | gene rule | PMID
Oxoglutarate dehydrogenase (dihydrolipoamide S-succinyltransferase) | CoA + S Succinyldihydrolipoamide => Dihydrolipoamide + Succinyl-CoA | cytosol | 2.3.1.61 | k141_214_28 | -
Succinyl-CoA synthetase (ADP-forming) | ATP + CoA + Succinate <=> ADP + Phosphate + Succinyl-CoA | cytosol | 6.2.1.5 | k141_141_4 or k141_214_26 or (k141_214_26 and k141_214_27) | -
FRD | FADH2 + Fumarate => FAD + Succinate | cytosol | 1.3.5.1 | (k141_214_30 and k141_214_31) or (k141_62_45 and k141_62_46 and k141_62_48) | -
Fumarate reductase | 2-Demethylmenaquinol 8 + Fumarate => 2-Demethylmenaquinone 8 + Succinate | cytosol | 1.3.99.1 | k141_214_31 or (k141_214_30 and k141_214_31) or (k141_214_30 and k141_214_31 and k141_214_32 and k141_214_33) or (k141_62_45 and k141_62_46 and k141_62_47 and k141_62_48) | -
Fumarase | Fumarate + H2O <=> L-Malate | cytosol | 4.2.1.2 | k141_161_1 or k141_62_79 or k141_76_17 or k141_76_18 or k141_80_1 or (k141_76_18 and k141_80_1) | -
Malate dehydrogenase | L-Malate + NAD+ <=> H+ + NADH + Oxaloacetate | cytosol | 1.1.1.299, 1.1.1.37 | k141_165_38 or k141_282_30 | -
Citrate synthase | Acetyl-CoA + H2O + Oxaloacetate => Citrate + CoA + H+ | cytosol | 2.3.3.1, 2.3.3.16, 2.3.3.3 | k141_214_35 | -
Aconitate hydratase | Citrate <=> Isocitrate | cytosol | 4.2.1.3 | k141_297_19 or k141_300_22 or k141_312_38 or k141_312_39 | -
Aconitase (half-reaction B, Isocitrate hydro-lyase) | Cis-Aconitate + H2O <=> Isocitrate | cytosol | 4.2.1.3 | k141_297_19 or k141_300_22 or k141_312_39 or k141_315_23 | -
Isocitrate dehydrogenase (NADP) | Isocitrate + NADP+ <=> 2-Oxoglutarate + CO2 + NADPH | cytosol | 1.1.1.42 | k141_238_5 | -
2-Oxogluterate dehydrogenase | 2-Oxoglutarate + CoA + NAD+ => CO2 + NADH + Succinyl-CoA | cytosol | 1.2.1.52, 1.2.4.2, 1.8.1.4, 2.3.1.61 | (k141_214_28 and k141_214_29) or (k141_297_21 and k141_6_69) or (k141_214_28 and k141_214_29 and k141_225_3) or (k141_214_28 and k141_214_29 and k141_297_21) | -
MNXR84838 | 2-Oxoglutarate + CoA + 2 Oxidized ferredoxin => CO2 + 2 Reduced ferredoxin + H+ + Succinyl-CoA | cytosol | - | k141_214_29 | -
2 oxoglutarate decarboxylase | 2-Oxoglutarate + H+ => CO2 + Succinic semialdehyde | cytosol | 4.1.1.71 | k141_123_80 or k141_175_3 or k141_214_29 | -
Aconitase (half-reaction A, Citrate hydro-lyase) | Citrate <=> Cis-Aconitate + H2O | cytosol | 4.2.1.3 | k141_297_19 or k141_300_22 or k141_312_39 or k141_315_23 | -
Citrate lyase | Citrate => Acetate + Oxaloacetate | cytosol | 4.1.3.6 | (k141_208_13 and k141_208_14) or (k141_208_12 and k141_208_13 and k141_208_14) or (k141_208_12 and k141_208_13 and k141_208_14 and k141_208_15) | -
Malate dehydrogenase (ubiquinone 8 as acceptor) | L-Malate + Ubiquinone-8 => Oxaloacetate + Ubiquinol-8 | cytosol | - | k141_123_20 | -
Malate dehydrogenase (menaquinone 8 as acceptor) | L-Malate + Menaquinone 8 => Menaquinol 8 + Oxaloacetate | cytosol | - | k141_123_20 | -
Fumarate reductase | Fumarate + Menaquinol 8 => Menaquinone 8 + Succinate | cytosol | - | k141_214_31 or (k141_214_30 and k141_214_31) or (k141_214_30 and k141_214_31 and k141_214_32 and k141_214_33) or (k141_62_45 and k141_62_46 and k141_62_47 and k141_62_48) | -
Succinate dehydrogenase | FADH2 + Fumarate => FAD + Succinate | cytosol | 1.3.5.1 | k141_24_4 or k141_258_45 or k141_25_34 or (k141_214_30 and k141_214_31) or (k141_62_45 and k141_62_46 and k141_62_48) or (k141_214_30 and k141_214_31 and k141_214_32 and k141_214_33) | -

Genes: k141_297_19, k141_300_22, k141_312_38, k141_312_39, k141_315_23, k141_214_28, k141_214_29, k141_297_21, k141_6_69, k141_225_3, k141_208_13, k141_208_14, k141_208_12, k141_208_15, k141_214_35, k141_214_30, k141_214_31, k141_62_45, k141_62_46, k141_62_48, k141_214_32, k141_214_33, k141_62_47, k141_161_1, k141_62_79, k141_76_17, k141_76_18, k141_80_1, k141_238_5, k141_165_38, k141_282_30, k141_123_20, k141_123_80, k141_175_3, k141_24_4, k141_258_45, k141_25_34, k141_141_4, k141_214_26, k141_214_27

Subsystem: Citric Acid Cycle